A KEGG organism pathway
Organism: Sphingobacterium sp. B29 (Prokaryotes > Bacteria > Bacteroidota > Sphingobacterium)
Projected from a reference pathway through KEGG orthologs, so not all of it need apply to this organism.

## Reactions
- Propenoyl-CoA <=> 3-Hydroxypropionyl-CoA. 3-Hydroxypropionyl-CoA <=> Propenoyl-CoA + H2O (R03045, EC 4.2.1.17). Catalysed by 3-hydroxyacyl-CoA dehydrogenase / enoyl-CoA hydratase / 3-hydroxybutyryl-CoA epimerase: BV902_18265.
- Oxaloacetate + Propanoyl-CoA <=> 2-Methylcitrate. 2-Methylcitrate + CoA <=> Propanoyl-CoA + Oxaloacetate + H2O (R00931, EC 2.3.3.5). Catalysed by 2-methylcitrate synthase: BV902_18275.
- 2-Methylcitrate => (Z)-But-2-ene-1,2,3-tricarboxylate. 2-Methylcitrate <=> (Z)-But-2-ene-1,2,3-tricarboxylate + H2O (R04424, EC 4.2.1.79). Catalysed by 2-methylcitrate dehydratase: BV902_18270.
- (Z)-But-2-ene-1,2,3-tricarboxylate <=> (2S,3R)-3-Hydroxybutane-1,2,3-tricarboxylate. (2S,3R)-3-Hydroxybutane-1,2,3-tricarboxylate <=> (Z)-But-2-ene-1,2,3-tricarboxylate + H2O (R04425, EC 4.2.1.99). Catalysed by aconitate hydratase 2 / 2-methylisocitrate dehydratase: BV902_16365.
- (2S,3R)-3-Hydroxybutane-1,2,3-tricarboxylate <=> Succinate. (2S,3R)-3-Hydroxybutane-1,2,3-tricarboxylate <=> Pyruvate + Succinate (R00409, EC 4.1.3.30). Catalysed by methylisocitrate lyase: BV902_18280.
- Propanoyl-CoA <=> Propionyladenylate. Propionyladenylate + CoA <=> AMP + Propanoyl-CoA (R00926, EC 6.2.1.1). Catalysed by acetyl-CoA synthetase: BV902_25345.
- Propionyladenylate <=> Propanoate. ATP + Propanoate <=> Diphosphate + Propionyladenylate (R01354, EC 6.2.1.1). Catalysed by acetyl-CoA synthetase: BV902_25345.
- Enzyme N6-(dihydrolipoyl)lysine => Enzyme N6-(lipoyl)lysine. Enzyme N6-(dihydrolipoyl)lysine + NAD+ <=> Enzyme N6-(lipoyl)lysine + NADH + H+ (R07618, EC 1.8.1.4). Catalysed by dihydrolipoyl dehydrogenase: BV902_05470, BV902_05485, BV902_22315.
- Acetyl-CoA => Malonyl-CoA. ATP + Acetyl-CoA + HCO3- <=> ADP + Orthophosphate + Malonyl-CoA (R00742, EC 6.4.1.2). Catalysed by acetyl-CoA carboxylase, biotin carboxylase subunit: BV902_05820; acetyl-CoA carboxylase carboxyl transferase subunit alpha: BV902_23510; acetyl-CoA carboxylase carboxyl transferase subunit beta: BV902_05270; acetyl-CoA carboxylase biotin carboxyl carrier protein: BV902_05825.
- Succinate <=> Succinyl-CoA. ATP + Succinate + CoA <=> ADP + Orthophosphate + Succinyl-CoA (R00405, EC 6.2.1.5). Catalysed by succinyl-CoA synthetase alpha subunit: BV902_06235; succinyl-CoA synthetase beta subunit: BV902_05445.
- Glycerone phosphate => Methylglyoxal. Glycerone phosphate <=> Methylglyoxal + Orthophosphate (R01016, EC 4.2.3.3). Catalysed by methylglyoxal synthase: BV902_15805.

This pathway is Propanoate metabolism - Sphingobacterium sp. B29.
KEGG pathway sphn00640
Class: Metabolism > Carbohydrate metabolism

## Modules complete in this genome
- Methylcitrate cycle (M00982)
